One subsystem of KBase model GCF_000940805.1, a genome-scale metabolic model of Gynuella sunshinyii YC6258: 17 reactions and 7 genes.
The model file names no subsystems; reactions are grouped by the subsystem or pathway that their identifiers have in BiGG, VMH, KEGG or MetaCyc, so a group may be only a fragment of its pathway.

- NAD + (S)-3-Hydroxyhexadecanoyl-CoA <=> NADH + H+ + 3-Oxopalmitoyl-CoA in the cytosol. (S)-3-Hydroxyhexadecanoyl-CoA:NAD+ oxidoreductase (EC 1.1.1.211, 1.1.1.35), encoded by YC6258_RS14875.
- Acetyl-CoA + Myristoyl-CoA <=> CoA + 3-Oxopalmitoyl-CoA in the cytosol. myristoyl-CoA:acetylCoA C-myristoyltransferase (EC 2.3.1.155, 2.3.1.16), encoded by YC6258_RS14880 and YC6258_RS04970.
- Acetyl-CoA + Hexanoyl-CoA <=> CoA + 3-Oxooctanoyl-CoA in the cytosol. Hexanoyl-CoA:acetyl-CoA C-acyltransferase (EC 2.3.1.16), encoded by YC6258_RS14880 and YC6258_RS04970.
- NAD + (S)-Hydroxyoctanoyl-CoA <=> NADH + H+ + 3-Oxooctanoyl-CoA in the cytosol. (S)-Hydroxyoctanoyl-CoA:NAD+ oxidoreductase (EC 1.1.1.211, 1.1.1.35), encoded by YC6258_RS14875.
- (S)-Hydroxydecanoyl-CoA <=> H2O + (2E)-Decenoyl-CoA in the cytosol. (S)-Hydroxydecanoyl-CoA hydro-lyase (EC 4.2.1.17, 4.2.1.74), encoded by YC6258_RS14875 and YC6258_RS13640 and YC6258_RS23710 and YC6258_RS10905 and YC6258_RS20635.
- (S)-3-Hydroxydodecanoyl-CoA <=> H2O + (2E)-Dodecenoyl-CoA in the cytosol. (S)-3-Hydroxydodecanoyl-CoA hydro-lyase (EC 4.2.1.17, 4.2.1.74), encoded by YC6258_RS14875 and YC6258_RS13640 and YC6258_RS23710 and YC6258_RS10905 and YC6258_RS20635.
- NAD + (S)-3-Hydroxytetradecanoyl-CoA <=> NADH + H+ + 3-Oxotetradecanoyl-CoA in the cytosol. (S)-3-Hydroxytetradecanoyl-CoA:NAD+ oxidoreductase (EC 1.1.1.211, 1.1.1.35), encoded by YC6258_RS14875.
- Acetyl-CoA + Lauroyl-CoA <=> CoA + 3-Oxotetradecanoyl-CoA in the cytosol. Lauroyl-CoA:acetyl-CoA C-acyltransferase (EC 2.3.1.16), encoded by YC6258_RS14880 and YC6258_RS04970.
- (S)-3-Hydroxyhexadecanoyl-CoA <=> H2O + (2E)-Hexadecenoyl-CoA in the cytosol. (S)-3-Hydroxyhexadecanoyl-CoA hydro-lyase (EC 4.2.1.17, 4.2.1.74), encoded by YC6258_RS14875 and YC6258_RS13640 and YC6258_RS23710 and YC6258_RS10905 and YC6258_RS20635.
- NAD + (S)-Hydroxydecanoyl-CoA <=> NADH + H+ + 3-Oxodecanoyl-CoA in the cytosol. (S)-Hydroxydecanoyl-CoA:NAD+ oxidoreductase (EC 1.1.1.211, 1.1.1.35), encoded by YC6258_RS14875.
- Acetyl-CoA + Octanoyl-CoA <=> CoA + 3-Oxodecanoyl-CoA in the cytosol. Octanoyl-CoA:acetyl-CoA C-acyltransferase (EC 2.3.1.16), encoded by YC6258_RS14880 and YC6258_RS04970.
- (S)-Hydroxyoctanoyl-CoA <=> H2O + (2E)-Octenoyl-CoA in the cytosol. (S)-Hydroxyoctanoyl-CoA hydro-lyase (EC 4.2.1.17, 4.2.1.74), encoded by YC6258_RS14875 and YC6258_RS13640 and YC6258_RS23710 and YC6258_RS10905 and YC6258_RS20635.
- Acetyl-CoA + Decanoyl-CoA <=> CoA + 3-Oxododecanoyl-CoA in the cytosol. Decanoyl-CoA:acetyl-CoA C-acyltransferase (EC 2.3.1.16), encoded by YC6258_RS14880 and YC6258_RS04970.
- NAD + (S)-3-Hydroxydodecanoyl-CoA <=> NADH + H+ + 3-Oxododecanoyl-CoA in the cytosol. (S)-3-Hydroxydodecanoyl-CoA:NAD+ oxidoreductase (EC 1.1.1.211, 1.1.1.35), encoded by YC6258_RS14875.
- NAD + (S)-Hydroxyhexanoyl-CoA <=> NADH + H+ + 3-Oxohexanoyl-CoA in the cytosol. (S)-Hydroxyhexanoyl-CoA:NAD+ oxidoreductase (EC 1.1.1.211, 1.1.1.35), encoded by YC6258_RS14875.
- Acetyl-CoA + Butyryl-CoA <=> CoA + 3-Oxohexanoyl-CoA in the cytosol. butanoyl-CoA:acetyl-CoA C-butanoyltransferase (EC 2.3.1.16, 2.3.1.9), encoded by (YC6258_RS14880 and YC6258_RS04970) or (YC6258_RS14880 and YC6258_RS04970).
- (S)-3-Hydroxytetradecanoyl-CoA <=> H2O + (2E)-Tetradecenoyl-CoA in the cytosol. (S)-3-Hydroxytetradecanoyl-CoA hydro-lyase (EC 4.2.1.17, 4.2.1.74), encoded by YC6258_RS14875 and YC6258_RS13640 and YC6258_RS23710 and YC6258_RS10905 and YC6258_RS20635.

Genes: YC6258_RS14875, YC6258_RS14880, YC6258_RS04970, YC6258_RS13640, YC6258_RS23710, YC6258_RS10905, YC6258_RS20635

Subsystem: Fatty acid elongation